The Consensus Genome-Scale Metabolic Model of Yeast (SysBioChalmers/overflow): Pyruvate metabolism
Organism: Saccharomyces cerevisiae S288C
45 reactions and 28 genes.

1. acetyl-CoA synthetase, EC 6.2.1.1
   0.352301 prot_Q01574 + acetate + ATP + coenzyme A → acetyl-CoA + AMP + diphosphate  (cytoplasm)
   Genes: ACS1
   Evidence: PMID 8910545

2. malate synthase, EC 2.3.3.9
   0.908478 prot_P21826 + acetyl-CoA + glyoxylate + H2O → (S)-malate + coenzyme A + H+  (cytoplasm)
   Genes: DAL7

3. malate synthase, EC 2.3.3.9
   0.908435 prot_P30952 + acetyl-CoA + glyoxylate + H2O → (S)-malate + coenzyme A + H+  (cytoplasm)
   Genes: MLS1

4. acetyl-CoA synthetase, EC 6.2.1.1
   0.336058 prot_P52910 + acetate + ATP + coenzyme A → acetyl-CoA + AMP + diphosphate  (cytoplasm)
   Genes: ACS2
   Evidence: PMID 8910545

5. acetyl-CoA synthetase nuclear, EC 6.2.1.1
   0.336058 prot_P52910 [cytoplasm] + acetate [nucleus] + ATP [nucleus] + coenzyme A [nucleus] → acetyl-CoA [nucleus] + AMP [nucleus] + diphosphate [nucleus]
   Genes: ACS2
   Evidence: PMID 16857587

6. homocitrate synthase, EC 2.3.3.14
   21.8774 prot_Q12122 [cytoplasm] + 2-oxoglutarate [nucleus] + acetyl-CoA [nucleus] + H2O [nucleus] → coenzyme A [nucleus] + H+ [nucleus] + homocitrate [nucleus]
   Genes: LYS21
   Note: MetaNetX ID curated (PR #220)

7. homocitrate synthase, EC 2.3.3.14
   21.2043 prot_P48570 [cytoplasm] + 2-oxoglutarate [nucleus] + acetyl-CoA [nucleus] + H2O [nucleus] → coenzyme A [nucleus] + H+ [nucleus] + homocitrate [nucleus]
   Genes: LYS20
   Note: MetaNetX ID curated (PR #220)

8. aldehyde dehydrogenase (acetylaldehyde, NADP), EC 1.2.1.5
   20.9974 prot_P40047 [cytoplasm] + acetaldehyde [mitochondrion] + H2O [mitochondrion] + NADP(+) [mitochondrion] → acetate [mitochondrion] + 2 H+ [mitochondrion] + NADPH [mitochondrion]
   Genes: ALD5
   Evidence: PMID 15256563

9. acetyl-CoA synthetase, EC 6.2.1.1
   0.352301 prot_Q01574 [cytoplasm] + acetate [mitochondrion] + ATP [mitochondrion] + coenzyme A [mitochondrion] → acetyl-CoA [mitochondrion] + AMP [mitochondrion] + diphosphate [mitochondrion]
   Genes: ACS1

10. acetyl-CoA hydrolase, EC 3.1.2.1
   2.2464 prot_P32316 [cytoplasm] + acetyl-CoA [mitochondrion] + H2O [mitochondrion] → acetate [mitochondrion] + coenzyme A [mitochondrion] + H+ [mitochondrion]
   Genes: ACH1

11. succinyl-CoA:acetate CoA transferase, EC 3.1.2.1
   2.2464 prot_P32316 [cytoplasm] + acetate [mitochondrion] + succinyl-CoA [mitochondrion] → acetyl-CoA [mitochondrion] + succinate [mitochondrion]
   Genes: ACH1
   Evidence: PMID 19298859

12. homocitrate synthase, EC 2.3.3.14
   21.8774 prot_Q12122 [cytoplasm] + 2-oxoglutarate [mitochondrion] + acetyl-CoA [mitochondrion] + H2O [mitochondrion] → coenzyme A [mitochondrion] + H+ [mitochondrion] + homocitrate [mitochondrion]
   Genes: LYS21
   Note: MetaNetX ID curated (PR #220)

13. homocitrate synthase, EC 2.3.3.14
   21.2043 prot_P48570 [cytoplasm] + 2-oxoglutarate [mitochondrion] + acetyl-CoA [mitochondrion] + H2O [mitochondrion] → coenzyme A [mitochondrion] + H+ [mitochondrion] + homocitrate [mitochondrion]
   Genes: LYS20
   Note: MetaNetX ID curated (PR #220)

14. succinyl-CoA:acetate CoA transferase (reversible), EC 3.1.2.1
   2.2464 prot_P32316 [cytoplasm] + acetyl-CoA [mitochondrion] + succinate [mitochondrion] → acetate [mitochondrion] + succinyl-CoA [mitochondrion]
   Genes: ACH1
   Evidence: PMID 19298859

15. aldehyde dehydrogenase (acetylaldehyde, NADP), EC 1.2.1.5
   21.0089 prot_P46367 [cytoplasm] + acetaldehyde [mitochondrion] + H2O [mitochondrion] + NADP(+) [mitochondrion] → acetate [mitochondrion] + 2 H+ [mitochondrion] + NADPH [mitochondrion]
   Genes: ALD4
   Evidence: PMID 15256563

16. hydroxyacylglutathione hydrolase, EC 3.1.2.6
   0.00917575 prot_Q12320 [cytoplasm] + (R)-S-lactoylglutathione [mitochondrion] + H2O [mitochondrion] → (R)-lactate [mitochondrion] + glutathione [mitochondrion] + H+ [mitochondrion]
   Genes: GLO4

17. (R)-lactate:ferricytochrome-c 2-oxidoreductase, EC 1.1.2.4, 1.1.99.-
   0.00232074 prot_P00045 [cytoplasm] + 0.0109756 prot_P46681 [cytoplasm] + (R)-lactate [mitochondrion] + 2 ferricytochrome c [mitochondrion] → 2 ferrocytochrome c [mitochondrion] + pyruvate [mitochondrion]
   Genes: DLD2 and CYC7
   Note: MetaNetX ID curated (PR #220)

18. (R)-2-hydroxyglutarate:pyruvate oxidoreductase, EC 1.1.99.40
   3.35986 prot_P46681 [cytoplasm] + pyruvate [mitochondrion] + 2-hydroxyglutarate [mitochondrion] → (R)-lactate [mitochondrion] + 2-oxoglutarate [mitochondrion]
   Genes: DLD2
   Note: New rxns from databases curation (PR #304)

19. (R)-lactate:ferricytochrome-c 2-oxidoreductase, EC 1.1.2.4, 1.1.99.-
   0.00225593 prot_P00044 [cytoplasm] + 0.0109756 prot_P46681 [cytoplasm] + (R)-lactate [mitochondrion] + 2 ferricytochrome c [mitochondrion] → 2 ferrocytochrome c [mitochondrion] + pyruvate [mitochondrion]
   Genes: DLD2 and CYC1
   Note: MetaNetX ID curated (PR #220)

20. (R)-2-hydroxyglutarate:pyruvate oxidoreductase, EC 1.1.99.40
   3.13067 prot_P39976 [cytoplasm] + pyruvate [mitochondrion] + 2-hydroxyglutarate [mitochondrion] → (R)-lactate [mitochondrion] + 2-oxoglutarate [mitochondrion]
   Genes: DLD3
   Note: New rxns from databases curation (PR #304)

21. malate synthase, EC 2.3.3.9
   0.908435 prot_P30952 [cytoplasm] + acetyl-CoA [peroxisome] + glyoxylate [peroxisome] + H2O [peroxisome] → (S)-malate [peroxisome] + coenzyme A [peroxisome] + H+ [peroxisome]
   Genes: MLS1
   Evidence: PMID 11846793

22. malic enzyme (NAD), EC 1.1.1.38
   0.154179 prot_P36013 [cytoplasm] + (S)-malate [mitochondrion] + NAD [mitochondrion] → carbon dioxide [mitochondrion] + NADH [mitochondrion] + pyruvate [mitochondrion]
   Genes: MAE1
   Evidence: PMID 9603875, 15491864, 22851014

23. malic enzyme (NADP), EC 1.1.1.38
   0.154179 prot_P36013 [cytoplasm] + (S)-malate [mitochondrion] + NADP(+) [mitochondrion] → carbon dioxide [mitochondrion] + NADPH [mitochondrion] + pyruvate [mitochondrion]
   Genes: MAE1
   Evidence: PMID 9603875, 15491864, 22851014

24. (R)-lactate:ferricytochrome-c 2-oxidoreductase, EC 1.1.2.4, 1.1.99.-
   0.00232074 prot_P00045 [cytoplasm] + 0.0120913 prot_P32891 [cytoplasm] + (R)-lactate [cytoplasm] + 2 ferricytochrome c [mitochondrion] → 2 ferrocytochrome c [mitochondrion] + pyruvate [cytoplasm]
   Genes: DLD1 and CYC7
   Note: MetaNetX ID curated (PR #220)

25. pyruvate carboxylase, EC 6.4.1.1
   0.602625 prot_P32327 + ATP + bicarbonate + pyruvate → ADP + H+ + oxaloacetate + phosphate  (cytoplasm)
   Genes: PYC2

26. oxaloacetate carboxy-lyase (pyruvate-forming), EC 4.1.3.17, 4.1.1.3
   3.83829 prot_P40011 + H+ + oxaloacetate → carbon dioxide + pyruvate  (cytoplasm)
   Genes: YER010C
   Note: added after new annotation (PR #142)

27. pyruvate carboxylase, EC 6.4.1.1
   0.60231 prot_P11154 + ATP + bicarbonate + pyruvate → ADP + H+ + oxaloacetate + phosphate  (cytoplasm)
   Genes: PYC1

28. (R)-lactate:ferricytochrome-c 2-oxidoreductase, EC 1.1.2.4, 1.1.99.-
   0.00225593 prot_P00044 [cytoplasm] + 0.0120913 prot_P32891 [cytoplasm] + (R)-lactate [cytoplasm] + 2 ferricytochrome c [mitochondrion] → 2 ferrocytochrome c [mitochondrion] + pyruvate [cytoplasm]
   Genes: DLD1 and CYC1
   Note: MetaNetX ID curated (PR #220)

29. (R)-lactate:ferricytochrome-c 2-oxidoreductase, EC 1.1.2.4, 1.1.99.-
   0.00232074 prot_P00045 [cytoplasm] + 0.0102269 prot_P39976 [cytoplasm] + (R)-lactate [cytoplasm] + 2 ferricytochrome c [mitochondrion] → 2 ferrocytochrome c [mitochondrion] + pyruvate [cytoplasm]
   Genes: CYC7 and DLD3
   Note: MetaNetX ID curated (PR #220)

30. (R)-lactate:ferricytochrome-c 2-oxidoreductase, EC 1.1.2.4, 1.1.99.-
   0.00225593 prot_P00044 [cytoplasm] + 0.0102269 prot_P39976 [cytoplasm] + (R)-lactate [cytoplasm] + 2 ferricytochrome c [mitochondrion] → 2 ferrocytochrome c [mitochondrion] + pyruvate [cytoplasm]
   Genes: DLD3 and CYC1
   Note: MetaNetX ID curated (PR #220)

31. (S)-lactate:ferricytochrome-c 2-oxidoreductase, EC 1.1.2.3
   0.00935783 prot_P00045 [cytoplasm] + 0.0489389 prot_P00175 [cytoplasm] + (S)-lactate [cytoplasm] + 2 ferricytochrome c [mitochondrion] → 2 ferrocytochrome c [mitochondrion] + pyruvate [cytoplasm]
   Genes: CYC7 and CYB2
   Note: MetaNetX ID curated (PR #220)

32. (S)-lactate:ferricytochrome-c 2-oxidoreductase, EC 1.1.2.3
   0.00909648 prot_P00044 [cytoplasm] + 0.0489389 prot_P00175 [cytoplasm] + (S)-lactate [cytoplasm] + 2 ferricytochrome c [mitochondrion] → 2 ferrocytochrome c [mitochondrion] + pyruvate [cytoplasm]
   Genes: CYC1 and CYB2
   Note: MetaNetX ID curated (PR #220)

33. hydroxyacylglutathione hydrolase, EC 3.1.2.6
   0.00888861 prot_Q05584 + (R)-S-lactoylglutathione + H2O → (R)-lactate + glutathione + H+  (cytoplasm)
   Genes: GLO2

34. (R)-lactate hydro-lyase, EC 4.2.1.130
   5.70444 prot_Q04432 + (R)-lactate + H+ → H2O + methylglyoxal  (cytoplasm)
   Genes: HSP31
   Note: added after new annotation (PR #142)

35. L-lactaldehyde:NADP+ 1-oxidoreductase, EC 1.1.1.-, 1.1.1.21, 1.1.1.265, 1.1.1.283
   0.0387625 prot_P38715 + H+ + methylglyoxal + NADPH → (S)-lactaldehyde + NADP(+)  (cytoplasm)
   Genes: GRE3
   Evidence: PMID 12722185

36. lactaldehyde dehydrogenase
   0.0938299 prot_Q12068 + (S)-lactaldehyde + H2O + NAD → (S)-lactate + 2 H+ + NADH  (cytoplasm)
   Genes: GRE2
   Evidence: PMID 3908097

37. L-lactaldehyde:NADP+ 1-oxidoreductase, EC 1.1.1.-, 1.1.1.21, 1.1.1.265, 1.1.1.283
   2.88904 prot_Q12068 + H+ + methylglyoxal + NADPH → (S)-lactaldehyde + NADP(+)  (cytoplasm)
   Genes: GRE2
   Evidence: PMID 12722185

38. lactoylglutathione lyase, EC 4.4.1.5
   0.00567903 prot_P50107 + glutathione + methylglyoxal → (R)-S-lactoylglutathione  (cytoplasm)
   Genes: GLO1

39. (R)-lactate hydro-lyase (reversible), EC 4.2.1.130
   5.70444 prot_Q04432 + H2O + methylglyoxal → (R)-lactate + H+  (cytoplasm)
   Genes: HSP31
   Note: added after new annotation (PR #142)

40. (R)-lactate hydro-lyase, EC 4.2.1.130
   5.78667 prot_Q04902 + (R)-lactate + H+ → H2O + methylglyoxal  (cytoplasm)
   Genes: SNO4
   Note: added after new annotation (PR #142)

41. (R)-lactate hydro-lyase (reversible), EC 4.2.1.130
   5.78667 prot_Q04902 + H2O + methylglyoxal → (R)-lactate + H+  (cytoplasm)
   Genes: SNO4
   Note: added after new annotation (PR #142)

42. (R)-lactate hydro-lyase, EC 4.2.1.130
   5.76133 prot_Q08914 + (R)-lactate + H+ → H2O + methylglyoxal  (cytoplasm)
   Genes: HSP33
   Note: added after new annotation (PR #142)

43. (R)-lactate hydro-lyase (reversible), EC 4.2.1.130
   5.76133 prot_Q08914 + H2O + methylglyoxal → (R)-lactate + H+  (cytoplasm)
   Genes: HSP33
   Note: added after new annotation (PR #142)

44. (R)-lactate hydro-lyase, EC 4.2.1.130
   5.76444 prot_Q08992 + (R)-lactate + H+ → H2O + methylglyoxal  (cytoplasm)
   Genes: HSP32
   Note: added after new annotation (PR #142)

45. (R)-lactate hydro-lyase (reversible), EC 4.2.1.130
   5.76444 prot_Q08992 + H2O + methylglyoxal → (R)-lactate + H+  (cytoplasm)
   Genes: HSP32
   Note: added after new annotation (PR #142)

Genes: DLD1, CYC7, CYC1, DLD3, DLD2, CYB2, ACH1, ACS1, ACS2, ALD5, ALD4, LYS21, LYS20, GLO2, GLO4, GRE3, GRE2, GLO1, DAL7, MLS1, MAE1, PYC2, PYC1, YER010C, HSP31, SNO4, HSP33, HSP32